Path2Models BMID000000141337: Glucosinolate biosynthesis
Organism: Chloroherpeton thalassium (strain ATCC 35110 / GB-78)
3 reactions and 2 genes.
The model assigns no subsystems; reactions are grouped by the KEGG pathway of their KEGG reaction, so a group may be only a fragment of its pathway. Arrows are two-way because the pipeline did not curate directions.

- 3-methyl-2-oxobutanoate + L-glutamate <-> L-valine zwitterion + 2-oxoglutarate in the intracellular. L-Valine:2-oxoglutarate aminotransferase (EC 2.6.1.42, 2.6.1.6), encoded by Ctha_0332 or MetaCyc_GHTO_334_MONOMER.
- 2-oxoglutarate + L-isoleucine zwitterion <-> (S)-3-methyl-2-oxovalerate + L-glutamate in the intracellular. L-Isoleucine:2-oxoglutarate aminotransferase (EC 2.6.1.42, 2.6.1.67), encoded by Ctha_0332 or MetaCyc_GHTO_334_MONOMER.
- 4-methyl-2-oxopentanoate + L-glutamate <-> L-leucine zwitterion + 2-oxoglutarate in the intracellular. L-Leucine:2-oxoglutarate aminotransferase (EC 2.6.1.42, 2.6.1.6, 2.6.1.67), encoded by Ctha_0332 or MetaCyc_GHTO_334_MONOMER.